GCA_003086385 (mjrimon/Sulfolobus-panGEM): platensimycin biosynthesis
Organism: an organism or community that the file does not name
41 reactions and 2 genes.
The model file names no subsystems; reactions are grouped by the subsystem or pathway that their identifiers have in BiGG, VMH, KEGG or MetaCyc, so a group may be only a fragment of its pathway.

- NAD + (S)-3-Hydroxybutyryl-CoA <-> H+ + NADH + Acetoacetyl-CoA in the cytosol. (S)-3-Hydroxybutanoyl-CoA:NAD+ oxidoreductase (EC 1.1.1.35), encoded by gp_WP_011278437_1.
- 3-Hydroxypropanoyl-CoA <-> H2O + Acrylyl-CoA in the cytosol. 3-Hydroxypropionyl-CoA hydro-lyase (EC 4.2.1.116), encoded by gp_WP_011278446_1 and gp_WP_011278437_1.
- 3-Hydroxyisovaleryl-CoA <-> H+ + H2O + Dimethylacryloyl-CoA in the cytosol. 3-Hydroxyisopentyl-CoA hydro-lyase (EC 4.2.1.17), encoded by gp_WP_011278446_1 and gp_WP_011278437_1.
- (S)-3-Hydroxydodecanoyl-CoA <-> H2O + (2E)-Dodecenoyl-CoA in the cytosol. (S)-3-Hydroxydodecanoyl-CoA hydro-lyase (EC 4.2.1.74), encoded by gp_WP_011278446_1 and gp_WP_011278437_1.
- 2-methyl-3-hydroxy-butyryl-CoA <-> H2O + Tiglyl-CoA in the cytosol. (2S,3S)-3-Hydroxy-2-methylbutanoyl-CoA hydro-liase (EC 4.2.1.17), encoded by gp_WP_011278446_1 and gp_WP_011278437_1.
- H+ + H2O + Tiglyl-CoA <-> 3-Hydroxy-2-methyl-butyryl-CoA in the cytosol. Enoyl-CoA-hydratase-1 (EC 4.2.1.17), encoded by gp_WP_011278446_1 and gp_WP_011278437_1.
- H2O + Methacrylyl-CoA <-> (S)-3-Hydroxyisobutyryl-CoA in the cytosol. (S)-3-Hydroxyisobutyryl-CoA hydro-lyase (EC 4.2.1.17), encoded by gp_WP_011278446_1 and gp_WP_011278437_1.
- NAD + (S)-3-Hydroxyhexadecanoyl-CoA <-> H+ + NADH + 3-Oxopalmitoyl-CoA in the cytosol. (S)-3-Hydroxyhexadecanoyl-CoA:NAD+ oxidoreductase (EC 1.1.1.35), encoded by gp_WP_011278437_1.
- (S)-3-Hydroxyhexadecanoyl-CoA <-> H2O + (2E)-Hexadecenoyl-CoA in the cytosol. (S)-3-Hydroxyhexadecanoyl-CoA hydro-lyase (EC 4.2.1.74), encoded by gp_WP_011278446_1 and gp_WP_011278437_1.
- NAD + (S)-3-Hydroxydodecanoyl-CoA <-> H+ + NADH + 3-Oxododecanoyl-CoA in the cytosol. (S)-3-Hydroxydodecanoyl-CoA:NAD+ oxidoreductase (EC 1.1.1.35), encoded by gp_WP_011278437_1.
- NAD + (S)-Hydroxydecanoyl-CoA <-> H+ + NADH + 3-Oxodecanoyl-CoA in the cytosol. (S)-Hydroxydecanoyl-CoA:NAD+ oxidoreductase (EC 1.1.1.35), encoded by gp_WP_011278437_1.
- (S)-Hydroxydecanoyl-CoA <-> H2O + (2E)-Decenoyl-CoA in the cytosol. (S)-Hydroxydecanoyl-CoA hydro-lyase (EC 4.2.1.74), encoded by gp_WP_011278446_1 and gp_WP_011278437_1.
- NAD + (S)-Hydroxyoctanoyl-CoA <-> H+ + NADH + 3-Oxooctanoyl-CoA in the cytosol. (S)-Hydroxyoctanoyl-CoA:NAD+ oxidoreductase (EC 1.1.1.35), encoded by gp_WP_011278437_1.
- (S)-Hydroxyoctanoyl-CoA <-> H2O + (2E)-Octenoyl-CoA in the cytosol. (S)-Hydroxyoctanoyl-CoA hydro-lyase (EC 4.2.1.74), encoded by gp_WP_011278446_1 and gp_WP_011278437_1.
- NAD + (S)-Hydroxyhexanoyl-CoA <-> H+ + NADH + 3-Oxohexanoyl-CoA in the cytosol. (S)-Hydroxyhexanoyl-CoA:NAD+ oxidoreductase (EC 1.1.1.35), encoded by gp_WP_011278437_1.
- (S)-Hydroxyhexanoyl-CoA <-> H2O + (2E)-Hexenoyl-CoA in the cytosol. (S)-Hydroxyhexanoyl-CoA hydro-lyase (EC 4.2.1.74), encoded by gp_WP_011278446_1 and gp_WP_011278437_1.
- NAD + 3alpha,7alpha,24-Trihydroxy-5beta-cholestanoyl-CoA <-> H+ + NADH + 3alpha,7alpha-Dihydroxy-5beta-24-oxocholestanoyl-CoA in the cytosol. 3alpha,7alpha,24-trihydroxy-5beta-cholestanoyl-CoA:NAD+ oxidoreductase (EC 1.1.1.35), encoded by gp_WP_011278437_1.
- NAD + 3alpha,7alpha,12alpha,24-Tetrahydroxy-5beta-cholestanoyl-CoA <-> H+ + NADH + 3alpha,7alpha,12alpha-Trihydroxy-5beta-24-oxocholestanoyl-CoA in the cytosol. 3alpha,7alpha,12alpha,24-tetrahydroxy-5beta-cholestanoyl-CoA:NAD+ oxidoreductase (EC 1.1.1.35), encoded by gp_WP_011278437_1.
- NAD + (24R,25R)-3alpha,7alpha,12alpha,24-Tetrahydroxy-5beta-cholestan-26- oyl-CoA <-> H+ + NADH + 3alpha,7alpha,12alpha-Trihydroxy-5beta-24-oxocholestanoyl-CoA in the cytosol. 3alpha,7alpha,12alpha,24-tetrahydroxy-5beta-cholestanoyl-CoA:NAD+ oxidoreductase (EC 1.1.1.35), encoded by gp_WP_011278437_1.
- NAD + (Hydroxymethylphenyl)succinyl-CoA <-> H+ + NADH + Benzoylsuccinyl-CoA in the cytosol. (3S)-3-Hydroxyacyl-CoA:NAD+ oxidoreductase (EC 1.1.1.35), encoded by gp_WP_011278437_1.
- H2O + cis-2-Methyl-5-isopropylhexa-2,5-dienoyl-CoA <-> 3-Hydroxy-2,6-dimethyl-5-methylene-heptanoyl-CoA in the cytosol. cis-2-Methyl-5-isopropylhexa-2,5-dienoyl-CoA hydro-lyase (EC 4.2.1.17), encoded by gp_WP_011278446_1 and gp_WP_011278437_1.
- H2O + trans-2-Methyl-5-isopropylhexa-2,5-dienoyl-CoA <-> 3-Hydroxy-2,6-dimethyl-5-methylene-heptanoyl-CoA in the cytosol. trans-2-Methyl-5-isopropylhexa-2,5-dienoyl-CoA hydro-lyase (EC 4.2.1.17), encoded by gp_WP_011278446_1 and gp_WP_011278437_1.
- H+ + NADH + 3-Oxoadipyl-CoA -> NAD + (3S)-3-Hydroxyadipyl-CoA in the cytosol. (S)-3-hydroxyacyl-CoA:NAD+ oxidoreductase (EC 1.1.1.35), encoded by gp_WP_011278437_1.
- H2O + 5-Carboxy-2-pentenoyl-CoA <-> H+ + (3S)-3-Hydroxyadipyl-CoA in the cytosol. (3S)-3-hydroxyacyl-CoA hydro-lyase (EC 4.2.1.17), encoded by gp_WP_011278446_1 and gp_WP_011278437_1.
- NAD + (S)-3-Hydroxyacyl-CoA <-> H+ + NADH + 3-Oxoacyl-CoA in the cytosol. (3S)-3-Hydroxyacyl-CoA:NAD+ oxidoreductase (EC 1.1.1.35), encoded by gp_WP_011278437_1.
- (S)-3-Hydroxyacyl-CoA <-> H2O + trans-2-Enoyl-CoA in the cytosol. (3S)-3-Hydroxyacyl-CoA hydro-lyase (EC 4.2.1.74), encoded by gp_WP_011278446_1 and gp_WP_011278437_1.
- (R)-3-Hydroxyacyl-CoA <-> H2O + cis-2,3-Dehydroacyl-CoA in the cytosol. (3R)-3-Hydroxyacyl-CoA hydro-lyase (EC 4.2.1.17), encoded by gp_WP_011278446_1 and gp_WP_011278437_1.
- H+ + NADH + 3-Oxotetradecanoyl-CoA -> NAD + (S)-3-Hydroxytetradecanoyl-CoA in the cytosol. (S)-3-Hydroxytetradecanoyl-CoA:NAD+ oxidoreductase (EC 1.1.1.35), encoded by gp_WP_011278437_1.
- (S)-3-Hydroxytetradecanoyl-CoA <-> H2O + (2E)-Tetradecenoyl-CoA in the cytosol. (S)-3-Hydroxytetradecanoyl-CoA hydro-lyase (EC 4.2.1.74), encoded by gp_WP_011278446_1 and gp_WP_011278437_1.
- 3-Hydroxy-OPC8-CoA <-> H2O + trans-2-Enoyl-OPC8-CoA in the cytosol. rxn07679 (EC 4.2.1.74), encoded by gp_WP_011278446_1 and gp_WP_011278437_1.
- NAD + 3-Hydroxy-OPC8-CoA <-> H+ + NADH + 3-Oxo-OPC8-CoA in the cytosol. rxn07680 (EC 1.1.1.35), encoded by gp_WP_011278437_1.
- 3-Hydroxy-OPC6-CoA <-> H2O + trans-2-Enoyl-OPC6-CoA in the cytosol. rxn07683 (EC 4.2.1.74), encoded by gp_WP_011278446_1 and gp_WP_011278437_1.
- NAD + 3-Hydroxy-OPC6-CoA <-> H+ + NADH + 3-Oxo-OPC6-CoA in the cytosol. rxn07684 (EC 1.1.1.35), encoded by gp_WP_011278437_1.
- 3-Hydroxy-OPC4-CoA <-> H2O + trans-2-Enoyl-OPC4-CoA in the cytosol. rxn07687 (EC 4.2.1.74), encoded by gp_WP_011278446_1 and gp_WP_011278437_1.
- NAD + 3-Hydroxy-OPC4-CoA <-> H+ + NADH + 3-Oxo-OPC4-CoA in the cytosol. rxn07688 (EC 1.1.1.35), encoded by gp_WP_011278437_1.
- H2O + (2E)-5-Methylhexa-2,4-dienoyl-CoA <-> 3-Hydroxy-5-methylhex-4-enoyl-CoA in the cytosol. 3-hydroxy-5-methylhex-4-enoyl-CoA hydro-lyase (EC 4.2.1.17), encoded by gp_WP_011278446_1 and gp_WP_011278437_1.
- NAD + 3-Hydroxy-5-methylhex-4-enoyl-CoA <-> H+ + NADH + 5-Methyl-3-oxo-4-hexenoyl-CoA in the cytosol. 3-hydroxy-5-methylhex-4-enoyl-CoA:NAD+ oxidoreductase (EC 1.1.1.35), encoded by gp_WP_011278437_1.
- (S)-3-Hydroxyoctadecanoyl-CoA <-> H2O + (2E)-Octadecenoyl-CoA in the cytosol. 3-hydroxyacyl-CoA dehydratase (3-hydroxyoctadecanoyl-CoA) (EC 4.2.1.17), encoded by gp_WP_011278446_1 and gp_WP_011278437_1.
- NAD + (S)-3-Hydroxyoctadecanoyl-CoA -> H+ + NADH + 3-Oxostearoyl-CoA in the cytosol. 3-hydroxyacyl-CoA dehydrogenase (3-oxooctadecanoyl-CoA) (EC 1.1.1.35), encoded by gp_WP_011278437_1.
- H+ + H2O + Methacrylyl-CoA <-> 3-Hydroxyisobutyryl-CoA in the cytosol. Enoyl-CoA hydratase (EC 4.2.1.17), encoded by gp_WP_011278446_1 and gp_WP_011278437_1.
- NAD + (2R)-3-hydroxy-2-methylpropanoate <-> H+ + NADH + (2S)-2-methyl-3-oxopropanoate in the cytosol. 3-Hydroxy-2-methylpropanoate:NAD+ oxidoreductase (EC 1.1.1.35), encoded by gp_WP_011278437_1.

Genes: gp_WP_011278437_1, gp_WP_011278446_1